ecModel (SysBioChalmers/EnzymeConstrained_humanModels): Fructose and mannose metabolism
Organism: Homo sapiens
39 reactions and 19 genes.

reaction | equation | compartment | EC | gene rule | PMID
arm_HMR_4490: (arm) | ATP + mannose => pmet_HMR_4490 | cytosol | - | HKDC1 or HK1 or HK2 | -
HMR_4490No1: (No1) | 4.4587e-06 prot_Q2TB90 [extracellular] + pmet_HMR_4490 [cytosol] => ADP [cytosol] + H+ [cytosol] + mannose-6-phosphate [cytosol] | several | - | HKDC1 | -
arm_HMR_4385: (arm) | mannose-6-phosphate => pmet_HMR_4385 | cytosol | - | POLR3H or PMM1 or ENSG00000140650 | -
HMR_4385No1: (No1) | pmet_HMR_4385 [cytosol] + 6.3131e-05 prot_Q9Y535 [extracellular] => mannose-1-phosphate [cytosol] | several | - | POLR3H | -
arm_HMR_4386: (arm) | GDP + H+ + mannose-1-phosphate => pmet_HMR_4386 | cytosol | - | GMPPA or RNF123 or GMPPB | -
HMR_4386No1: (No1) | pmet_HMR_4386 [cytosol] + 1.418e-06 prot_Q96IJ6 [extracellular] => GDP-mannose [cytosol] + Pi [cytosol] | several | - | GMPPA | -
HMR_4399No1: (No1) | GDP-mannose [cytosol] + 0.00034722 prot_O60547 [extracellular] => GDP-4-dehydro-6-deoxy-D-mannose [cytosol] + H2O [cytosol] | several | - | GMDS | -
HMR_4400No1: (No1) | GDP-4-dehydro-6-deoxy-D-mannose [cytosol] + H+ [cytosol] + NADH [cytosol] + 0.00037037 prot_Q13630 [extracellular] => GDP-L-fucose [cytosol] + NAD+ [cytosol] | several | - | GFUS | -
HMR_4401No1: (No1) | GDP-L-fucose [cytosol] + PPi [cytosol] + 7.716e-05 prot_O14772 [extracellular] => GTP [cytosol] + H+ [cytosol] + L-fucose-1-phosphate [cytosol] | several | - | FPGT | -
HMR_4401_REVNo1: (reversible) (No1) | GTP [cytosol] + H+ [cytosol] + L-fucose-1-phosphate [cytosol] + 0.00011111 prot_O14772 [extracellular] => GDP-L-fucose [cytosol] + PPi [cytosol] | several | - | FPGT | -
HMR_4402_REVNo1: (reversible) (No1) | ADP [cytosol] + H+ [cytosol] + L-fucose-1-phosphate [cytosol] + 0.00073099 prot_Q8N0W3 [extracellular] => 6-deoxy-L-galactose [cytosol] + ATP [cytosol] | several | - | FCSK | -
HMR_4402No1: (No1) | 6-deoxy-L-galactose [cytosol] + ATP [cytosol] + 0.00073099 prot_Q8N0W3 [extracellular] => ADP [cytosol] + H+ [cytosol] + L-fucose-1-phosphate [cytosol] | several | - | FCSK | -
HMR_8768No1: (No1) | GDP-4-dehydro-6-deoxy-D-mannose [cytosol] + H+ [cytosol] + NADPH [cytosol] + 0.00037037 prot_Q13630 [extracellular] => GDP-L-fucose [cytosol] + NADP+ [cytosol] | several | - | GFUS | -
HMR_4386No2: (No2) | pmet_HMR_4386 [cytosol] + 2.4155e-07 prot_Q5XPI4 [extracellular] => GDP-mannose [cytosol] + Pi [cytosol] | several | - | RNF123 | -
HMR_4386No3: (No3) | pmet_HMR_4386 [cytosol] + 1.418e-06 prot_Q9Y5P6 [extracellular] => GDP-mannose [cytosol] + Pi [cytosol] | several | - | GMPPB | -
arm_HMR_4387: (arm) | GTP + H+ + mannose-1-phosphate => pmet_HMR_4387 | cytosol | - | GMPPA or GMPPB | -
HMR_4387No1: (No1) | 1.418e-06 prot_Q96IJ6 [extracellular] + pmet_HMR_4387 [cytosol] => GDP-mannose [cytosol] + PPi [cytosol] | several | - | GMPPA | -
HMR_4387No2: (No2) | 1.418e-06 prot_Q9Y5P6 [extracellular] + pmet_HMR_4387 [cytosol] => GDP-mannose [cytosol] + PPi [cytosol] | several | - | GMPPB | -
HMR_4385No2: (No2) | pmet_HMR_4385 [cytosol] + 6.3131e-05 prot_Q92871 [extracellular] => mannose-1-phosphate [cytosol] | several | - | PMM1 | -
HMR_4385No3: (No3) | pmet_HMR_4385 [cytosol] + 6.3131e-05 prot_O15305 [extracellular] => mannose-1-phosphate [cytosol] | several | - | ENSG00000140650 | -
HMR_4383_REVNo1: (reversible) (No1) | mannose-6-phosphate [cytosol] + 9.2593e-05 prot_P34949 [extracellular] => fructose-6-phosphate [cytosol] | several | - | MPI | -
arm_HMR_4297: (arm) | ATP + fructose-6-phosphate => pmet_HMR_4297 | cytosol | - | PFKFB2 or PFKFB3 | -
HMR_4297No1: (No1) | pmet_HMR_4297 [cytosol] + 0.0019841 prot_O60825 [extracellular] => ADP [cytosol] + fructose-2,6-bisphosphate [cytosol] + H+ [cytosol] | several | - | PFKFB2 | -
arm_HMR_4706: (arm) | fructose-2,6-bisphosphate + H2O => pmet_HMR_4706 | cytosol | - | TIGAR or PFKFB2 or PFKFB3 | -
HMR_4706No1: (No1) | pmet_HMR_4706 [cytosol] + 0.0027778 prot_Q9NQ88 [extracellular] => fructose-6-phosphate [cytosol] + Pi [cytosol] | several | - | TIGAR | -
HMR_4383No1: (No1) | fructose-6-phosphate [cytosol] + 9.2593e-05 prot_P34949 [extracellular] => mannose-6-phosphate [cytosol] | several | - | MPI | -
HMR_4706No2: (No2) | 0.00062143 prot_O60825 [extracellular] + pmet_HMR_4706 [cytosol] => fructose-6-phosphate [cytosol] + Pi [cytosol] | several | - | PFKFB2 | -
HMR_4706No3: (No3) | 0.00062143 prot_Q16875 [extracellular] + pmet_HMR_4706 [cytosol] => fructose-6-phosphate [cytosol] + Pi [cytosol] | several | - | PFKFB3 | -
HMR_4297No2: (No2) | pmet_HMR_4297 [cytosol] + 0.0019841 prot_Q16875 [extracellular] => ADP [cytosol] + fructose-2,6-bisphosphate [cytosol] + H+ [cytosol] | several | - | PFKFB3 | -
HMR_4490No2: (No2) | 4.4587e-06 prot_P19367 [extracellular] + pmet_HMR_4490 [cytosol] => ADP [cytosol] + H+ [cytosol] + mannose-6-phosphate [cytosol] | several | - | HK1 | -
HMR_4490No3: (No3) | 4.4587e-06 prot_P52789 [extracellular] + pmet_HMR_4490 [cytosol] => ADP [cytosol] + H+ [cytosol] + mannose-6-phosphate [cytosol] | several | - | HK2 | -
HMR_4315No1: (No1) | D-glucitol [cytosol] + NAD+ [cytosol] + 0.00010288 prot_Q00796 [extracellular] => fructose [cytosol] + H+ [cytosol] + NADH [cytosol] | several | - | SORD | -
arm_HMR_4319: (arm) | ATP + fructose => pmet_HMR_4319 | cytosol | - | HKDC1 or HK1 or HK2 | -
HMR_4319No1: (No1) | 4.4587e-06 prot_Q2TB90 [extracellular] + pmet_HMR_4319 [cytosol] => ADP [cytosol] + fructose-6-phosphate [cytosol] + H+ [cytosol] | several | - | HKDC1 | -
HMR_4319No2: (No2) | 4.4587e-06 prot_P19367 [extracellular] + pmet_HMR_4319 [cytosol] => ADP [cytosol] + fructose-6-phosphate [cytosol] + H+ [cytosol] | several | - | HK1 | -
HMR_4319No3: (No3) | 4.4587e-06 prot_P52789 [extracellular] + pmet_HMR_4319 [cytosol] => ADP [cytosol] + fructose-6-phosphate [cytosol] + H+ [cytosol] | several | - | HK2 | -
HMR_4315_REVNo1: (reversible) (No1) | fructose [cytosol] + H+ [cytosol] + NADH [cytosol] + 1.4111e-05 prot_Q00796 [extracellular] => D-glucitol [cytosol] + NAD+ [cytosol] | several | - | SORD | -
HMR_4316No1: (No1) | D-glucitol [cytosol] + NADP+ [cytosol] + 1.9425e-06 prot_P15121 [extracellular] => glucose [cytosol] + H+ [cytosol] + NADPH [cytosol] | several | - | AKR1B1 | -
HMR_4316_REVNo1: (reversible) (No1) | glucose [cytosol] + H+ [cytosol] + NADPH [cytosol] + 1.9425e-06 prot_P15121 [extracellular] => D-glucitol [cytosol] + NADP+ [cytosol] | several | - | AKR1B1 | -